One subsystem of filtered-Reactions.tbl (DriesClose/Validation-PaRMMoSaHN), a genome-scale metabolic model of an organism or community that the file does not name: 5 reactions and 6 genes.

1. Ethanol:NADP+ oxidoreductase, EC 1.1.1.2
   NADP + Ethanol <=> H+ + NADPH + Acetaldehyde  (cytosol)
   Genes: OCPOBL_02805
   KEGG R00746; MetaNetX MNXR95726

2. Glycerol:NADP+ oxidoreductase, EC 1.1.1.21, 1.1.1.139
   NADP + Glycerol <=> H+ + NADPH + D-Glyceraldehyde  (cytosol)
   Genes: OCPOBL_02805 or OCPOBL_03470
   KEGG R01041; MetaNetX MNXR95711

3. D-Xylonate hydro-lyase, EC 4.2.1.82
   D-Xylonate => H2O + 2-Dehydro-3-deoxy-D-xylonate  (cytosol)
   Genes: OCPOBL_03990 or OCPOBL_16680 or OCPOBL_18315 or OCPOBL_24255
   KEGG R02429; MetaNetX MNXR107501

4. indole-3-ethanol:NADP+ oxidoreductase, EC 1.1.1.2
   NADP + Tryptophol <=> H+ + NADPH + Indoleacetaldehyde  (cytosol)
   Genes: OCPOBL_02805
   KEGG R02680; MetaNetX MNXR107662

5. 6-Hydroxyhexanoate:NADP+ oxidoreductase, EC 1.1.1.2
   NADP + 6-Hydroxyhexanoate <=> H+ + NADPH + 6-Oxohexanoate  (cytosol)
   Genes: OCPOBL_02805
   KEGG R05231; MetaNetX MNXR109407

Subsystem: ethylene glycol biosynthesis (engineered)